One subsystem of Mada106 (Talon-Jost/SynCom), a genome-scale metabolic model of an organism or community that the file does not name: 5 reactions and 2 genes.

- S-Adenosyl-L-methionine + Demethylphylloquinone -> H+ + S-Adenosyl-homocysteine + Vitamin K1 in the cytosol. rxn04674 (EC 2.1.1.163), encoded by gnl_DSMZ_unitig_0_quiver_consensus_439757_440443.
- 1-4-Dihydroxy-2-naphthoate + Farnesylfarnesylgeraniol -> PPi + CO2 + 2-Demethylmenaquinol 8 in the cytosol. 1,4-dihydroxy-2-naphthoate octaprenyltransferase (EC 2.5.1.74), encoded by gnl_DSMZ_unitig_0_quiver_consensus_427684_426857.
- S-Adenosyl-L-methionine + 2-Demethylmenaquinol 8 -> H+ + S-Adenosyl-homocysteine + Menaquinol 8 in the cytosol. S-adenosylmethione:2-demthylmenaquinole methyltransferase (menaquinone 8) (EC 2.1.1.163), encoded by gnl_DSMZ_unitig_0_quiver_consensus_439757_440443.
- 1-4-Dihydroxy-2-naphthoate + all-trans-Hexaprenyl diphosphate -> PPi + CO2 + 2-[(2E,6E,10E,14E,18E)-3,7,11,15,19,23-hexamethyltetracosa-2,6,10,14,18,22-hexaen-1-yl]naphthalene-1,4-diol in the cytosol. 1-4-dihydroxy-2-naphthoate-hexaprenyltransferase (EC 2.5.1.74), encoded by gnl_DSMZ_unitig_0_quiver_consensus_427684_426857.
- S-Adenosyl-L-methionine + 2-[(2E,6E,10E,14E,18E)-3,7,11,15,19,23-hexamethyltetracosa-2,6,10,14,18,22-hexaen-1-yl]naphthalene-1,4-diol -> H+ + S-Adenosyl-homocysteine + Menaquinol6 in the cytosol. RXN-9220 (EC 2.1.1.163), encoded by gnl_DSMZ_unitig_0_quiver_consensus_439757_440443.

Genes: gnl_DSMZ_unitig_0_quiver_consensus_439757_440443, gnl_DSMZ_unitig_0_quiver_consensus_427684_426857

Subsystem: menaquinol-11 biosynthesis